Butanoate metabolism in Bacillus sp. OxB-1
Subsystem of KBase model GCF_000829195.1, a genome-scale metabolic model of Bacillus sp. OxB-1. It holds 4 reactions and 18 genes.
The model file names no subsystems; reactions are grouped by the subsystem or pathway that their identifiers have in BiGG, VMH, KEGG or MetaCyc, so a group may be only a fragment of its pathway.

reaction | equation | compartment | EC | gene rule | PMID
Butanoyl-CoA:acetate CoA-transferase | Acetate + Butyryl-CoA <=> Acetyl-CoA + Butyrate | cytosol | 2.8.3.8 | OXB_RS13900 and OXB_RS15715 | -
rxn02527 | NADH + H+ + Butanal <=> NAD + n-Butanol | cytosol | 1.1.1.- | OXB_RS00225 | -
(R)-Malate:NAD+ oxidoreductase (decarboxylating) | NAD + D-Malate => NADH + CO2 + Pyruvate | cytosol | 1.1.1.83 | OXB_RS03160 | -
Acetoacetate:CoA ligase (AMP-forming) | ATP + CoA + Acetoacetate => PPi + AMP + H+ + Acetoacetyl-CoA | cytosol | 6.2.1.16 | OXB_RS12880 and OXB_RS11410 and OXB_RS01615 and OXB_RS13130 and OXB_RS03205 and OXB_RS06075 and OXB_RS02900 and OXB_RS13455 and OXB_RS13075 and OXB_RS03185 and OXB_RS06515 and OXB_RS15970 and OXB_RS08565 and OXB_RS04370 | -

Genes: OXB_RS13900, OXB_RS15715, OXB_RS00225, OXB_RS03160, OXB_RS12880, OXB_RS11410, OXB_RS01615, OXB_RS13130, OXB_RS03205, OXB_RS06075, OXB_RS02900, OXB_RS13455, OXB_RS13075, OXB_RS03185, OXB_RS06515, OXB_RS15970, OXB_RS08565, OXB_RS04370